A KEGG organism pathway
Organism: Varibaculum cambriense (Prokaryotes > Bacteria > Actinomycetota > Varibaculum)
Genes are placed on KEGG's reference pathway by orthology. The organism may not use every step.

## Reaction sequence 1 (genes listed for only part of it)
(1) Nitrate => Nitrite. Nitrite + Acceptor + H2O <=> Nitrate + Reduced acceptor (R00798, EC 1.7.99.-). Catalysed by nitrate reductase / nitrite oxidoreductase, alpha subunit: CYK25_010410; nitrate reductase / nitrite oxidoreductase, beta subunit: narH (CYK25_010415); nitrate reductase gamma subunit: narI (CYK25_010425). Alternatively: Nitrate + Hydroquinone <=> Nitrite + Quinone + H2O (R09497, EC 1.7.5.1). Catalysed by nitrate reductase / nitrite oxidoreductase, alpha subunit: CYK25_010410; nitrate reductase / nitrite oxidoreductase, beta subunit: narH; nitrate reductase gamma subunit: narI.
(2) Nitrite => Ammonia. Reaction R00787 or R05712. No gene is listed for this step.

The pathway described above: Nitrogen cycle - Varibaculum cambriense
KEGG pathway vcb01310
Class: Pathway map

This map is essentially the same as map00910 Nitrogen metabolism, but an emphasis here is how chemical compounds are transformed as a biogeochemical cycle and how different microorganisms are involved in specific transformation processes represented by KEGG module M numbers. They include: nitrogen fixation of converting atmospheric nitrogen to ammonia by diazotrophs, such as Rhizobium and Klebsiella, nitrification or oxidation of ammonia to nitrite and nitrate by denitrifying bacteria, such as Nitrosospira, denitrification or reduction of nitrate ultimately to molecular nitrogen by denitrifying bacteria, such as Pseudomonas, dissimilatory nitrate reduction from nitrate to ammonia by many bacteria including Enterobacteria, and annamox or anaerobic ammonium oxidation for conversion of nitrite and ammonium ion directly to molecular nitrogen by certain Planctomycetota. In the nitrogen cycle, eukaryotes are involved only in the energy-consuming assimilatory nitrate reduction. More details of organism groups responsible for each transformation step can be viewed from Taxonomy mapping.
